A KEGG organism pathway
Organism: Rhizobium etli bv. mimosae IE4771 (Prokaryotes > Bacteria > Alphaproteobacteria > Rhizobium)
Projected from a reference pathway through KEGG orthologs, so not all of it need apply to this organism.

## Reaction sequence 1
(1) Pyruvate => (S)-2-Acetolactate. (S)-2-Acetolactate + CO2 <=> 2 Pyruvate (R00226, EC 2.2.1.6). Catalysed by acetolactate synthase I/II/III large subunit: IE4771_PE00288, IE4771_PD00280, ilvI (IE4771_CH02955), IE4771_CH03144; acetolactate synthase I/III small subunit: ilvH (IE4771_CH02954).
(2) (S)-2-Acetolactate <=> 3-Hydroxy-3-methyl-2-oxobutanoic acid (R05071, EC 1.1.1.86). Catalysed by ketol-acid reductoisomerase: ilvC (IE4771_CH02909).
(3) 3-Hydroxy-3-methyl-2-oxobutanoic acid <=> (R)-2,3-Dihydroxy-3-methylbutanoate. (R)-2,3-Dihydroxy-3-methylbutanoate + NADP+ <=> 3-Hydroxy-3-methyl-2-oxobutanoic acid + NADPH + H+ (R04440, EC 1.1.1.86). Catalysed by ketol-acid reductoisomerase: ilvC.
* Alternative to steps 2-3: (S)-2-Acetolactate => (R)-2,3-Dihydroxy-3-methylbutanoate. (R)-2,3-Dihydroxy-3-methylbutanoate + NADP+ <=> (S)-2-Acetolactate + NADPH + H+ (R04439, EC 1.1.1.86). Catalysed by ketol-acid reductoisomerase: ilvC.
(4) (R)-2,3-Dihydroxy-3-methylbutanoate => 3-Methyl-2-oxobutanoic acid. (R)-2,3-Dihydroxy-3-methylbutanoate <=> 3-Methyl-2-oxobutanoic acid + H2O (R04441, EC 4.2.1.9). Catalysed by dihydroxy-acid dehydratase: ilvD-1 (IE4771_CH01771).
(5) 3-Methyl-2-oxobutanoic acid => L-Valine. L-Valine + 2-Oxoglutarate <=> 3-Methyl-2-oxobutanoic acid + L-Glutamate (R01214, EC 2.6.1.42). Catalysed by branched-chain amino acid aminotransferase: ilvE (IE4771_CH02897), IE4771_CH01263.
(6) New starting compound: 2-Oxobutanoate => (S)-2-Aceto-2-hydroxybutanoate. Pyruvate + 2-Oxobutanoate <=> (S)-2-Aceto-2-hydroxybutanoate + CO2 (R08648, EC 2.2.1.6). Catalysed by acetolactate synthase I/II/III large subunit: IE4771_PE00288, IE4771_PD00280, ilvI, IE4771_CH03144; acetolactate synthase I/III small subunit: ilvH.
(7) (S)-2-Aceto-2-hydroxybutanoate <=> (R)-3-Hydroxy-3-methyl-2-oxopentanoate (R05069, EC 1.1.1.86). Catalysed by ketol-acid reductoisomerase: ilvC.
(8) (R)-3-Hydroxy-3-methyl-2-oxopentanoate <=> (R)-2,3-Dihydroxy-3-methylpentanoate. (R)-2,3-Dihydroxy-3-methylpentanoate + NADP+ <=> (R)-3-Hydroxy-3-methyl-2-oxopentanoate + NADPH + H+ (R05068, EC 1.1.1.86). Catalysed by ketol-acid reductoisomerase: ilvC.
(9) (R)-2,3-Dihydroxy-3-methylpentanoate => (S)-3-Methyl-2-oxopentanoic acid. (R)-2,3-Dihydroxy-3-methylpentanoate <=> (S)-3-Methyl-2-oxopentanoic acid + H2O (R05070, EC 4.2.1.9). Catalysed by dihydroxy-acid dehydratase: ilvD-1.
(10) (S)-3-Methyl-2-oxopentanoic acid => L-Isoleucine. L-Isoleucine + 2-Oxoglutarate <=> (S)-3-Methyl-2-oxopentanoic acid + L-Glutamate (R02199, EC 2.6.1.42). Catalysed by branched-chain amino acid aminotransferase: ilvE, IE4771_CH01263.

## Reaction sequence 2
(1) 3-Methyl-2-oxobutanoic acid + Acetyl-CoA => alpha-Isopropylmalate. alpha-Isopropylmalate + CoA <=> Acetyl-CoA + 3-Methyl-2-oxobutanoic acid + H2O (R01213, EC 2.3.3.13). Catalysed by 2-isopropylmalate synthase: IE4771_CH01481, leuA (IE4771_CH03321).
(2) alpha-Isopropylmalate <=> (2R,3S)-3-Isopropylmalate. alpha-Isopropylmalate <=> 2-Isopropylmaleate + H2O (R03968, EC 4.2.1.33). Catalysed by 3-isopropylmalate/(R)-2-methylmalate dehydratase large subunit: leuC (IE4771_CH04299); 3-isopropylmalate/(R)-2-methylmalate dehydratase small subunit: leuD (IE4771_CH04428). Then: (2R,3S)-3-Isopropylmalate <=> 2-Isopropylmaleate + H2O (R04001, EC 4.2.1.33). Catalysed by 3-isopropylmalate/(R)-2-methylmalate dehydratase large subunit: leuC; 3-isopropylmalate/(R)-2-methylmalate dehydratase small subunit: leuD.
(3) (2R,3S)-3-Isopropylmalate => 4-Methyl-2-oxopentanoate. (2R,3S)-3-Isopropylmalate + NAD+ <=> (2S)-2-Isopropyl-3-oxosuccinate + NADH + H+ (R04426, EC 1.1.1.85). Catalysed by 3-isopropylmalate dehydrogenase: leuB-1 (IE4771_CH00973), leuB-2 (IE4771_CH04430), IE4771_PA00079. Then: 4-Methyl-2-oxopentanoate + CO2 <=> (2S)-2-Isopropyl-3-oxosuccinate (R01652). Non-enzymatic.

## Reaction sequence 3 (genes listed for only part of it)
(1) Pyruvate => (R)-2-Methylmalate. Reaction R07399. No gene is listed for this step.
(2) (R)-2-Methylmalate => 2-Methylmaleate. (R)-2-Methylmalate <=> 2-Methylmaleate + H2O (R03896, EC 4.2.1.35). Catalysed by 3-isopropylmalate/(R)-2-methylmalate dehydratase large subunit: leuC; 3-isopropylmalate/(R)-2-methylmalate dehydratase small subunit: leuD.
(3) 2-Methylmaleate => D-erythro-3-Methylmalate. 2-Methylmaleate + H2O <=> D-erythro-3-Methylmalate (R03898, EC 4.2.1.35). Catalysed by 3-isopropylmalate/(R)-2-methylmalate dehydratase large subunit: leuC; 3-isopropylmalate/(R)-2-methylmalate dehydratase small subunit: leuD.
(4) D-erythro-3-Methylmalate => 2-Oxobutanoate. 2-Oxobutanoate + CO2 + NADH + H+ <=> D-erythro-3-Methylmalate + NAD+ (R00994, EC 1.1.1.85). Catalysed by 3-isopropylmalate dehydrogenase: leuB-1, leuB-2, IE4771_PA00079.

## Further reactions
* L-Threonine => 2-Oxobutanoate. L-Threonine <=> 2-Oxobutanoate + Ammonia (R00996, EC 4.3.1.19). Catalysed by threonine dehydratase: IE4771_CH03847, eutB (IE4771_PD00202), ilvA (IE4771_CH01843), IE4771_PD00599; L-serine/L-threonine ammonia-lyase: IE4771_CH04429.
* L-Leucine <=> 4-Methyl-2-oxopentanoate. L-Leucine + 2-Oxoglutarate <=> 4-Methyl-2-oxopentanoate + L-Glutamate (R01090, EC 2.6.1.42). Catalysed by branched-chain amino acid aminotransferase: ilvE, IE4771_CH01263.

This pathway is Valine, leucine and isoleucine biosynthesis - Rhizobium etli bv. mimosae IE4771.
KEGG pathway rei00290
Class: Metabolism > Amino acid metabolism

## Modules complete in this genome
* Valine/isoleucine biosynthesis, pyruvate => valine / 2-oxobutanoate => isoleucine (M00019)
* Isoleucine biosynthesis, threonine => 2-oxobutanoate => isoleucine (M00570)
* Leucine biosynthesis, 2-oxoisovalerate => 2-oxoisocaproate (M00432)
